glycolateaerobicNH4 (SBRG/MetPath): Transport, Outer Membrane Porin (part 1 of 2)
Organism: Escherichia coli str. K-12 substr. MG1655
270 reactions and 7 genes.

- (R)-Propane-1,2-diol [extracellular space] ⇌ (R)-Propane-1,2-diol [periplasm]. (R)-Propane-1,2-diol transport via diffusion (extracellular to periplasm), encoded by phoE [b0241] or ompF [b0929] or ompN [b1377] or ompC [b2215].
- (S)-Propane-1,2-diol [extracellular space] ⇌ (S)-Propane-1,2-diol [periplasm]. (S)-Propane-1,2-diol transport via diffusion (extracellular to periplasm), encoded by phoE [b0241] or ompF [b0929] or ompN [b1377] or ompC [b2215].
- 2',3'-Cyclic AMP [extracellular space] ⇌ 2',3'-Cyclic AMP [periplasm]. 23cAMP transport via diffusion (extracellular to periplasm), encoded by phoE [b0241] or ompF [b0929] or ompN [b1377] or ompC [b2215].
- 2',3'-Cyclic CMP [extracellular space] ⇌ 2',3'-Cyclic CMP [periplasm]. 23cCMP transport via diffusion (extracellular to periplasm), encoded by phoE [b0241] or ompF [b0929] or ompN [b1377] or ompC [b2215].
- 2',3'-Cyclic GMP [extracellular space] ⇌ 2',3'-Cyclic GMP [periplasm]. 23cGMP transport via diffusion (extracellular to periplasm), encoded by phoE [b0241] or ompF [b0929] or ompN [b1377] or ompC [b2215].
- 2',3'-Cyclic UMP [extracellular space] ⇌ 2',3'-Cyclic UMP [periplasm]. 23cUMP transport via diffusion (extracellular to periplasm), encoded by phoE [b0241] or ompF [b0929] or ompN [b1377] or ompC [b2215].
- 2,3-diaminopropionate [extracellular space] ⇌ 2,3-diaminopropionate [periplasm]. 2,3-diaminopropionate transport via diffusion, encoded by phoE [b0241] or ompF [b0929] or ompN [b1377] or ompC [b2215].
- Meso-2,6-Diaminoheptanedioate [extracellular space] ⇌ Meso-2,6-Diaminoheptanedioate [periplasm]. Meso-2,6-Diaminoheptanedioate transport via diffusion (extracellular to periplasm), encoded by phoE [b0241] or ompF [b0929] or ompN [b1377] or ompC [b2215].
- 3,4-Dihydroxyphenylacetaldehyde [extracellular space] ⇌ 3,4-Dihydroxyphenylacetaldehyde [periplasm]. Dihydroxyphenylacetaldehyde transport via diffusion (extracellular to periplasm), encoded by phoE [b0241] or ompF [b0929] or ompN [b1377] or ompC [b2215].
- 3'-AMP [extracellular space] ⇌ 3'-AMP [periplasm]. 3AMP transport via diffusion (extracellular to periplasm), encoded by phoE [b0241] or ompF [b0929] or ompN [b1377] or ompC [b2215].
- 3'-cmp [extracellular space] ⇌ 3'-cmp [periplasm]. 3CMP transport via diffusion (extracellular to periplasm), encoded by phoE [b0241] or ompF [b0929] or ompN [b1377] or ompC [b2215].
- 3'-GMP [extracellular space] ⇌ 3'-GMP [periplasm]. 3GMP transport via diffusion (extracellular to periplasm), encoded by ompF [b0929] or ompN [b1377] or ompC [b2215] or phoE [b0241].
- 3-Hydroxypropanoate [extracellular space] ⇌ 3-Hydroxypropanoate [periplasm]. 3-hydroxypropionate transport via diffusion (extracellular to periplasm), encoded by ompN [b1377] or ompF [b0929] or ompC [b2215] or phoE [b0241].
- L-alanine-D-glutamate-meso-2,6-diaminoheptanedioate [extracellular space] ⇌ L-alanine-D-glutamate-meso-2,6-diaminoheptanedioate [periplasm]. LalaDgluMdap (tripeptide) transport via diffusion (extracellular to periplasm), encoded by phoE [b0241] or ompF [b0929] or ompN [b1377] or ompC [b2215].
- 3'-UMP [extracellular space] ⇌ 3'-UMP [periplasm]. 3UMP transport via diffusion (extracellular to periplasm), encoded by phoE [b0241] or ompF [b0929] or ompN [b1377] or ompC [b2215].
- 4-Hydroxyphenylacetaldehyde [extracellular space] ⇌ 4-Hydroxyphenylacetaldehyde [periplasm]. 4-hydroxyphenylacetaldehyde transport via diffusion (extracellular to periplasm), encoded by phoE [b0241] or ompF [b0929] or ompN [b1377] or ompC [b2215].
- L-alanine-D-glutamate-meso-2,6-diaminoheptanedioate-D-alanine [extracellular space] ⇌ L-alanine-D-glutamate-meso-2,6-diaminoheptanedioate-D-alanine [periplasm]. LalaDgluMdapDala (pentapeptide) transport via diffusion (extracellular to periplasm), encoded by phoE [b0241] or ompF [b0929] or ompN [b1377] or ompC [b2215].
- 5-Dehydro-D-gluconate [extracellular space] ⇌ 5-Dehydro-D-gluconate [periplasm]. 5-Dehydro-D-gluconate transport via diffusion (extracellular to periplasm), encoded by phoE [b0241] or ompF [b0929] or ompC [b2215] or ompN [b1377].
- 5-Methylthio-D-ribose [extracellular space] ⇌ 5-Methylthio-D-ribose [periplasm]. 5-Methylthio-D-ribose transport via proton diffusion (extracellular to periplasm), encoded by ompN [b1377] or ompF [b0929] or ompC [b2215] or phoE [b0241].
- 4-Aminobutanoate [extracellular space] ⇌ 4-Aminobutanoate [periplasm]. 4-aminobutyrate transport via diffusion (extracellular to periplasm), encoded by phoE [b0241] or ompF [b0929] or ompN [b1377] or ompC [b2215].
- Acetoacetate [extracellular space] ⇌ Acetoacetate [periplasm]. Acetoacetate transport via diffusion (extracellular to periplasm), encoded by phoE [b0241] or ompF [b0929] or ompN [b1377] or ompC [b2215].
- Acetaldehyde [extracellular space] ⇌ Acetaldehyde [periplasm]. Acetaldehyde transport via diffusion (extracellular to periplasm), encoded by phoE [b0241] or ompF [b0929] or ompN [b1377] or ompC [b2215].
- N-Acetyl-D-galactosamine 1-phosphate [extracellular space] ⇌ N-Acetyl-D-galactosamine 1-phosphate [periplasm]. N-acetyl-D-galactosamine 1-phosphate transport via diffusion (extracellular to periplasm), encoded by phoE [b0241] or ompF [b0929] or ompN [b1377] or ompC [b2215].
- N-Acetyl-D-galactosamine [extracellular space] ⇌ N-Acetyl-D-galactosamine [periplasm]. N-acetyl-D-galactosamine transport via diffusion (extracellular to periplasm), encoded by phoE [b0241] or ompF [b0929] or ompN [b1377] or ompC [b2215].
- N-Acetyl-D-glucosamine 1-phosphate [extracellular space] ⇌ N-Acetyl-D-glucosamine 1-phosphate [periplasm]. N-acetyl-D-glucosamine 1-phosphate transport via diffusion (extracellular to periplasm), encoded by phoE [b0241] or ompF [b0929] or ompN [b1377] or ompC [b2215].
- N-Acetyl-D-glucosamine [extracellular space] ⇌ N-Acetyl-D-glucosamine [periplasm]. N-Acetyl-D-glucosamine transport via diffusion (extracellular to periplasm), encoded by phoE [b0241] or ompF [b0929] or ompN [b1377] or ompC [b2215].
- N-Acetyl-D-mannosamine [extracellular space] ⇌ N-Acetyl-D-mannosamine [periplasm]. N-acetyl-D-mannosamine transport via diffusion (extracellular to periplasm), encoded by phoE [b0241] or ompF [b0929] or ompN [b1377] or ompC [b2215].
- N-Acetylmuramate [extracellular space] → N-Acetylmuramate [periplasm]. N-acetylmuramate transport via diffusion (extracellular to periplasm), encoded by phoE [b0241] or ompF [b0929] or ompN [b1377] or ompC [b2215].
- O-Acetyl-L-serine [extracellular space] ⇌ O-Acetyl-L-serine [periplasm]. O-Acetyl-L-serine transport via diffusion (extracellular to periplasm), encoded by ompN [b1377] or ompC [b2215] or phoE [b0241] or ompF [b0929].
- Acetate [extracellular space] ⇌ Acetate [periplasm]. Acetate transport via diffusion (extracellular to periplasm), encoded by phoE [b0241] or ompF [b0929] or ompN [b1377] or ompC [b2215].
- Adenine [extracellular space] ⇌ Adenine [periplasm]. Adenine transport via diffusion (extracellular to periplasm), encoded by phoE [b0241] or ompF [b0929] or ompN [b1377] or ompC [b2215].
- Agmatine [extracellular space] ⇌ Agmatine [periplasm]. Agmatine transport via diffusion (extracellular to periplasm), encoded by phoE [b0241] or ompF [b0929] or ompN [b1377] or ompC [b2215].
- 2-Oxoglutarate [extracellular space] ⇌ 2-Oxoglutarate [periplasm]. Alpha-ketoglutarate transport via diffusion (extracellular to periplasm), encoded by phoE [b0241] or ompF [b0929] or ompN [b1377] or ompC [b2215].
- D-Alanyl-D-alanine [extracellular space] ⇌ D-Alanyl-D-alanine [periplasm]. D-alanyl-D-alanine (DalaDala) transport via diffusion (extracellular to periplasm), encoded by phoE [b0241] or ompF [b0929] or ompN [b1377] or ompC [b2215].
- L-Alanine [extracellular space] ⇌ L-Alanine [periplasm]. L-alanine transport via diffusion (extracellular to periplasm), encoded by phoE [b0241] or ompF [b0929] or ompN [b1377] or ompC [b2215].
- Allantoin [extracellular space] ⇌ Allantoin [periplasm]. Allantoin transport via diffusion (extracellular to periplasm), encoded by phoE [b0241] or ompF [b0929] or ompN [b1377] or ompC [b2215].
- D-Allose [extracellular space] ⇌ D-Allose [periplasm]. Allose transport via diffusion (extracellular to periplasm), encoded by phoE [b0241] or ompF [b0929] or ompN [b1377] or ompC [b2215].
- AMP [extracellular space] ⇌ AMP [periplasm]. AMP transport via diffusion (extracellular to periplasm), encoded by ompC [b2215] or ompF [b0929] or ompN [b1377] or phoE [b0241].
- N-Acetyl-D-glucosamine(anhydrous)N-Acetylmuramic acid [extracellular space] ⇌ N-Acetyl-D-glucosamine(anhydrous)N-Acetylmuramic acid [periplasm]. GlcNAc-anhMurNAc transport via diffusion (extracellular to periplasm), encoded by phoE [b0241] or ompF [b0929] or ompN [b1377] or ompC [b2215].
- Arbutin [extracellular space] → Arbutin [periplasm]. Arbutin transport via diffusion (extracellular to periplasm), encoded by ompC [b2215] or ompN [b1377] or phoE [b0241] or ompF [b0929].
- L-Arabinose [extracellular space] ⇌ L-Arabinose [periplasm]. L-arabinose transport via diffusion (extracellular to periplasm), encoded by phoE [b0241] or ompF [b0929] or ompN [b1377] or ompC [b2215].
- L-Arginine [extracellular space] ⇌ L-Arginine [periplasm]. L-arginine transport via diffusion (extracellular to periplasm), encoded by phoE [b0241] or ompF [b0929] or ompN [b1377] or ompC [b2215].
- L-Ascorbate [extracellular space] ⇌ L-Ascorbate [periplasm]. L-ascorbate transport via diffusion (extracellular to periplasm), encoded by phoE [b0241] or ompF [b0929] or ompN [b1377] or ompC [b2215].
- L-Asparagine [extracellular space] ⇌ L-Asparagine [periplasm]. L-asparagine transport via diffusion (extracellular to periplasm), encoded by phoE [b0241] or ompF [b0929] or ompN [b1377] or ompC [b2215].
- Arsenite [extracellular space] ⇌ Arsenite [periplasm]. Arsenite transport via diffusion (extracellular to periplasm), encoded by phoE [b0241] or ompF [b0929] or ompN [b1377] or ompC [b2215].
- L-Aspartate [extracellular space] ⇌ L-Aspartate [periplasm]. L-aspartate transport via diffusion (extracellular to periplasm), encoded by phoE [b0241] or ompF [b0929] or ompN [b1377] or ompC [b2215].
- Beta-Alanine [extracellular space] ⇌ Beta-Alanine [periplasm]. Beta-alanine transport via diffusion (extracellular to periplasm), encoded by phoE [b0241] or ompF [b0929] or ompN [b1377] or ompC [b2215].
- Biotin [extracellular space] ⇌ Biotin [periplasm]. Biotin transport via diffusion (extracellular to periplasm), encoded by ompC [b2215] or ompN [b1377] or phoE [b0241] or ompF [b0929].
- Butanesulfonate [extracellular space] ⇌ Butanesulfonate [periplasm]. Butanesulfonate transport via diffusion (extracellular to periplasm), encoded by phoE [b0241] or ompF [b0929] or ompN [b1377] or ompC [b2215].
- Butyrate (n-C4:0) [extracellular space] ⇌ Butyrate (n-C4:0) [periplasm]. Butyrate transport via diffusion (extracellular to periplasm), encoded by phoE [b0241] or ompF [b0929] or ompN [b1377] or ompC [b2215].
- Calcium [extracellular space] ⇌ Calcium [periplasm]. Calcium (Ca+2) transport via diffusion (extracellular to periplasm) (EC 3.6.3.8), encoded by phoE [b0241] or ompF [b0929] or ompN [b1377] or ompC [b2215].
- Cadmium [extracellular space] ⇌ Cadmium [periplasm]. Cadmium (Cd+2) transport via diffusion (extracellular to periplasm), encoded by phoE [b0241] or ompF [b0929] or ompN [b1377] or ompC [b2215].
- Cys-Gly [extracellular space] ⇌ Cys-Gly [periplasm]. L-Cysteinylglycine transport via diffusion (extracellular to periplasm), encoded by phoE [b0241] or ompF [b0929] or ompN [b1377] or ompC [b2215].
- Choline [extracellular space] ⇌ Choline [periplasm]. Choline transport via diffusion (extracellular to periplasm), encoded by phoE [b0241] or ompF [b0929] or ompN [b1377] or ompC [b2215].
- N,N'-diacetylchitobiose [extracellular space] ⇌ N,N'-diacetylchitobiose [periplasm]. Chitobiose transport via diffusion (extracellular to periplasm), encoded by ompC [b2215] or ompF [b0929] or ompN [b1377] or phoE [b0241].
- Citrate [extracellular space] ⇌ Citrate [periplasm]. Citrate transport via diffusion (extracellular to periplasm), encoded by phoE [b0241] or ompF [b0929] or ompN [b1377] or ompC [b2215].
- Chloride [extracellular space] ⇌ Chloride [periplasm]. Chloride (Cl-1) transport via diffusion (extracellular to periplasm), encoded by phoE [b0241] or ompF [b0929] or ompN [b1377] or ompC [b2215].
- CMP [extracellular space] ⇌ CMP [periplasm]. CMP transport via diffusion (extracellular to periplasm), encoded by phoE [b0241] or ompF [b0929] or ompN [b1377] or ompC [b2215].
- Chloramphenicol [extracellular space] ⇌ Chloramphenicol [periplasm]. Chloramphenicol transport via diffusion (extracellular to periplasm), encoded by ompN [b1377] or ompC [b2215] or ompF [b0929] or phoE [b0241].
- CO2 [extracellular space] ⇌ CO2 [periplasm]. CO2 transport via diffusion (extracellular to periplasm), encoded by phoE [b0241] or ompF [b0929] or ompN [b1377] or ompC [b2215].
- Co2+ [extracellular space] ⇌ Co2+ [periplasm]. Cobalt (Co+2) transport via diffusion (extracellular to periplasm), encoded by phoE [b0241] or ompF [b0929] or ompN [b1377] or ompC [b2215].
- D-Carnitine [extracellular space] ⇌ D-Carnitine [periplasm]. D-carnitine transport via diffusion (extracellular to periplasm), encoded by ompN [b1377] or ompC [b2215] or ompF [b0929] or phoE [b0241].
- L-Carnitine [extracellular space] ⇌ L-Carnitine [periplasm]. L-carnitine transport via diffusion (extracellular to periplasm), encoded by phoE [b0241] or ompF [b0929] or ompN [b1377] or ompC [b2215].
- Cytosine [extracellular space] ⇌ Cytosine [periplasm]. Cytosine transport via diffusion (extracellular to periplasm), encoded by phoE [b0241] or ompF [b0929] or ompN [b1377] or ompC [b2215].
- Cu2+ [extracellular space] ⇌ Cu2+ [periplasm]. Copper (Cu+2) transport via diffusion (extracellular to periplasm), encoded by ompC [b2215] or phoE [b0241] or ompF [b0929] or ompN [b1377].
- Cu+ [extracellular space] ⇌ Cu+ [periplasm]. Copper (Cu+1) transport via diffusion (extracellular to periplasm), encoded by phoE [b0241] or ompF [b0929] or ompN [b1377] or ompC [b2215].
- Hydrogen cyanide [extracellular space] ⇌ Hydrogen cyanide [periplasm]. Cyanide transport via diffusion (extracellular to periplasm), encoded by phoE [b0241] or ompF [b0929] or ompN [b1377] or ompC [b2215].
- Cyanate [extracellular space] ⇌ Cyanate [periplasm]. Cyanate transport via diffusion (extracellular to periplasm), encoded by phoE [b0241] or ompF [b0929] or ompN [b1377] or ompC [b2215].
- D-Cysteine [extracellular space] ⇌ D-Cysteine [periplasm]. D-cysteine transport via diffusion (extracellular to periplasm), encoded by phoE [b0241] or ompF [b0929] or ompN [b1377] or ompC [b2215].
- L-Cysteine [extracellular space] ⇌ L-Cysteine [periplasm]. L-cysteine transport via diffusion (extracellular to periplasm), encoded by phoE [b0241] or ompF [b0929] or ompN [b1377] or ompC [b2215].
- Cytidine [extracellular space] ⇌ Cytidine [periplasm]. Cytidine transport via diffusion (extracellular to periplasm), encoded by phoE [b0241] or ompF [b0929] or ompN [b1377] or ompC [b2215].
- D-Lactate [extracellular space] ⇌ D-Lactate [periplasm]. D-lactate transport via diffusion (extracellular to periplasm), encoded by phoE [b0241] or ompF [b0929] or ompN [b1377] or ompC [b2215].
- D-Alanine [extracellular space] ⇌ D-Alanine [periplasm]. D-Alanine transport via diffusion (extracellular to periplasm), encoded by phoE [b0241] or ompF [b0929] or ompN [b1377] or ompC [b2215].
- DAMP [extracellular space] ⇌ DAMP [periplasm]. DAMP transport via diffusion (extracellular to periplasm), encoded by phoE [b0241] or ompF [b0929] or ompN [b1377] or ompC [b2215].
- 1,5-Diaminopentane [extracellular space] ⇌ 1,5-Diaminopentane [periplasm]. 1,5-Diaminopentane transport via diffusion (extracellular to periplasm), encoded by phoE [b0241] or ompF [b0929] or ompN [b1377] or ompC [b2215].
- Decanoate (n-C10:0) [extracellular space] ⇌ Decanoate (n-C10:0) [periplasm]. Decanoate transport via diffusion (extracellular to periplasm), encoded by phoE [b0241] or ompF [b0929] or ompN [b1377] or ompC [b2215].
- DCMP [extracellular space] ⇌ DCMP [periplasm]. DCMP transport via diffusion (extracellular to periplasm), encoded by phoE [b0241] or ompF [b0929] or ompN [b1377] or ompC [b2215].
- 2-Dehydro-3-deoxy-D-gluconate [extracellular space] ⇌ 2-Dehydro-3-deoxy-D-gluconate [periplasm]. 2-dehydro-3-deoxy-D-gluconate transport via diffusion (extracellular to periplasm), encoded by ompF [b0929] or ompN [b1377] or ompC [b2215] or phoE [b0241].
- DGMP [extracellular space] ⇌ DGMP [periplasm]. DGMP transport via diffusion (extracellular to periplasm), encoded by phoE [b0241] or ompF [b0929] or ompN [b1377] or ompC [b2215].
- Deoxyguanosine [extracellular space] ⇌ Deoxyguanosine [periplasm]. Deoxyguanosine transport via diffusion (extracellular to periplasm), encoded by phoE [b0241] or ompF [b0929] or ompN [b1377] or ompC [b2215].
- Dihydroxyacetone [extracellular space] ⇌ Dihydroxyacetone [periplasm]. Dihydroxyacetone transport via diffusion (extracellular to periplasm), encoded by phoE [b0241] or ompF [b0929] or ompN [b1377] or ompC [b2215].
- DIMP [extracellular space] ⇌ DIMP [periplasm]. DIMP transport via diffusion (extracellular to periplasm), encoded by phoE [b0241] or ompF [b0929] or ompN [b1377] or ompC [b2215].
- Deoxyinosine [extracellular space] ⇌ Deoxyinosine [periplasm]. Deoxyinosine transport via diffusion (extracellular to periplasm), encoded by phoE [b0241] or ompF [b0929] or ompN [b1377] or ompC [b2215].
- Dimethyl sulfoxide [extracellular space] ⇌ Dimethyl sulfoxide [periplasm]. Dimethyl sulfoxide transport via diffusion (extracellular to periplasm), encoded by phoE [b0241] or ompF [b0929] or ompN [b1377] or ompC [b2215].
- Dimethyl sulfide [extracellular space] ⇌ Dimethyl sulfide [periplasm]. Dimethyl sulfide transport via diffusion (extracellular to periplasm), encoded by phoE [b0241] or ompF [b0929] or ompN [b1377] or ompC [b2215].
- Dopamine [extracellular space] ⇌ Dopamine [periplasm]. Dopamine transport via diffusion (extracellular to periplasm), encoded by phoE [b0241] or ompF [b0929] or ompN [b1377] or ompC [b2215].
- Doxorubicin [extracellular space] ⇌ Doxorubicin [periplasm]. Doxorubicin transport via diffusion (extracellular to periplasm), encoded by ompN [b1377] or ompC [b2215] or ompF [b0929] or phoE [b0241].
- D-Serine [extracellular space] ⇌ D-Serine [periplasm]. D-serine transport via diffusion (extracellular to periplasm), encoded by phoE [b0241] or ompF [b0929] or ompN [b1377] or ompC [b2215].
- DTMP [extracellular space] ⇌ DTMP [periplasm]. DTMP transport via diffusion (extracellular to periplasm), encoded by phoE [b0241] or ompF [b0929] or ompN [b1377] or ompC [b2215].
- DUMP [extracellular space] ⇌ DUMP [periplasm]. DUMP transport via diffusion (extracellular to periplasm), encoded by phoE [b0241] or ompF [b0929] or ompN [b1377] or ompC [b2215].
- Ethanolamine [extracellular space] ⇌ Ethanolamine [periplasm]. Ethanolamine transport via diffusion (extracellular), encoded by phoE [b0241] or ompF [b0929] or ompN [b1377] or ompC [b2215].
- Ethanesulfonate [extracellular space] ⇌ Ethanesulfonate [periplasm]. Ethanesulfonate transport via diffusion (extracellular to periplasm), encoded by phoE [b0241] or ompF [b0929] or ompN [b1377] or ompC [b2215].
- Ethanol [extracellular space] ⇌ Ethanol [periplasm]. Ethanol transport via diffusion (extracellular to periplasm), encoded by phoE [b0241] or ompF [b0929] or ompN [b1377] or ompC [b2215].
- D-Fructose 6-phosphate [extracellular space] ⇌ D-Fructose 6-phosphate [periplasm]. Fructose 6-phosphate transport via diffusion (extracellular to periplasm), encoded by phoE [b0241] or ompF [b0929] or ompN [b1377] or ompC [b2215].
- Formaldehyde [extracellular space] ⇌ Formaldehyde [periplasm]. Formaldehyde transport via diffusion (extracellular to periplasm), encoded by phoE [b0241] or ompF [b0929] or ompN [b1377] or ompC [b2215].
- Fe2+ [extracellular space] ⇌ Fe2+ [periplasm]. Iron (II) transport via diffusion (extracellular to periplasm), encoded by phoE [b0241] or ompF [b0929] or ompN [b1377] or ompC [b2215].
- Fe3+ [extracellular space] ⇌ Fe3+ [periplasm]. Iron (III) transport via diffusion (extracellular to periplasm), encoded by phoE [b0241] or ompF [b0929] or ompN [b1377] or ompC [b2215].
- Formate [extracellular space] ⇌ Formate [periplasm]. Formate transport via diffusion (extracellular to periplasm), encoded by phoE [b0241] or ompF [b0929] or ompN [b1377] or ompC [b2215].
- Fructoselysine [extracellular space] ⇌ Fructoselysine [periplasm]. Fructoselysine transporter via diffusion (extracellular), encoded by phoE [b0241] or ompF [b0929] or ompN [b1377] or ompC [b2215].
- D-Fructuronate [extracellular space] ⇌ D-Fructuronate [periplasm]. D-fructuronate transport via diffusion (extracellular), encoded by phoE [b0241] or ompF [b0929] or ompN [b1377] or ompC [b2215].
- D-Fructose [extracellular space] ⇌ D-Fructose [periplasm]. D-fructose transport via diffusion (extracellular to periplasm), encoded by phoE [b0241] or ompF [b0929] or ompN [b1377] or ompC [b2215].
- L-Fucose [extracellular space] ⇌ L-Fucose [periplasm]. L-fucose transport via diffusion (extracellular to periplasm), encoded by phoE [b0241] or ompF [b0929] or ompN [b1377] or ompC [b2215].
- Fumarate [extracellular space] ⇌ Fumarate [periplasm]. Fumarate transport via diffusion (extracellular to periplasm), encoded by phoE [b0241] or ompF [b0929] or ompN [b1377] or ompC [b2215].
- Fusidic acid [extracellular space] ⇌ Fusidic acid [periplasm]. Fusidic acid transport via diffusion (extracellular to periplasm), encoded by ompN [b1377] or ompC [b2215] or ompF [b0929] or phoE [b0241].
- D-Glucose 1-phosphate [extracellular space] ⇌ D-Glucose 1-phosphate [periplasm]. D-glucose 1-phosphate transport via diffusion, encoded by phoE [b0241] or ompF [b0929] or ompN [b1377] or ompC [b2215].
- Sn-Glycero-3-phosphocholine [extracellular space] ⇌ Sn-Glycero-3-phosphocholine [periplasm]. Glycero-3-phosphocholine transport via diffusion (extracellular to periplasm), encoded by phoE [b0241] or ompF [b0929] or ompN [b1377] or ompC [b2215].
- Sn-Glycero-3-phosphoethanolamine [extracellular space] ⇌ Sn-Glycero-3-phosphoethanolamine [periplasm]. Glycero-3-phosphoethanolamine transport via diffusion (extracellular to periplasm), encoded by ompF [b0929] or ompN [b1377] or ompC [b2215] or phoE [b0241].
- Glycerophosphoglycerol [extracellular space] ⇌ Glycerophosphoglycerol [periplasm]. Glycerophoglycerol transport via diffusion (extracellular to periplasm), encoded by phoE [b0241] or ompF [b0929] or ompN [b1377] or ompC [b2215].
- Sn-Glycero-3-phospho-1-inositol [extracellular space] ⇌ Sn-Glycero-3-phospho-1-inositol [periplasm]. Glycero-3-phospho-1-inositol transport via diffusion (extracellular to periplasm), encoded by phoE [b0241] or ompF [b0929] or ompN [b1377] or ompC [b2215].
- Glycerophosphoserine [extracellular space] ⇌ Glycerophosphoserine [periplasm]. Glycerophosphserine transport via diffusion (extracellular to periplasm), encoded by phoE [b0241] or ompF [b0929] or ompN [b1377] or ompC [b2215].
- D-Glucose 6-phosphate [extracellular space] ⇌ D-Glucose 6-phosphate [periplasm]. Glucose 6-phosphate transport via diffusion (extracellular to periplasm), encoded by phoE [b0241] or ompF [b0929] or ompN [b1377] or ompC [b2215].
- Alpha-D-Galactose 1-phosphate [extracellular space] ⇌ Alpha-D-Galactose 1-phosphate [periplasm]. D-galactose 1-phosphate transport via diffusion (extracellular to periplasm), encoded by phoE [b0241] or ompF [b0929] or ompN [b1377] or ompC [b2215].
- Beta D-Galactose [extracellular space] ⇌ Beta D-Galactose [periplasm]. Beta D-galactose transport via diffusion (extracellular to periplasm), encoded by phoE [b0241] or ompF [b0929] or ompN [b1377] or ompC [b2215].
- L-Galactonate [extracellular space] ⇌ L-Galactonate [periplasm]. L-galactonate transport via diffusion (extracellular to periplasm), encoded by ompC [b2215] or ompN [b1377] or ompF [b0929] or phoE [b0241].
- D-Galactonate [extracellular space] ⇌ D-Galactonate [periplasm]. D-galactonate transport via diffusion (extracellular to periplasm), encoded by phoE [b0241] or ompF [b0929] or ompN [b1377] or ompC [b2215].
- D-Galactarate [extracellular space] ⇌ D-Galactarate [periplasm]. D-galactarte transport via diffusion (extracellular to periplasm), encoded by phoE [b0241] or ompF [b0929] or ompN [b1377] or ompC [b2215].
- Galactitol [extracellular space] ⇌ Galactitol [periplasm]. Galactitol transport via diffusion (extracellular to periplasm), encoded by phoE [b0241] or ompF [b0929] or ompN [b1377] or ompC [b2215].
- D-Galacturonate [extracellular space] ⇌ D-Galacturonate [periplasm]. D-galacturonate transport via diffusion (extracellular to periplasm), encoded by phoE [b0241] or ompF [b0929] or ompN [b1377] or ompC [b2215].
- D-Galactose [extracellular space] ⇌ D-Galactose [periplasm]. D-galactose transport via diffusion (extracellular to periplasm), encoded by phoE [b0241] or ompF [b0929] or ompN [b1377] or ompC [b2215].
- D-Glucosamine 6-phosphate [extracellular space] ⇌ D-Glucosamine 6-phosphate [periplasm]. D-glucosamine 6-phosphate transport via diffusion (extracellular to periplasm), encoded by phoE [b0241] or ompF [b0929] or ompN [b1377] or ompC [b2215].
- D-Glucosamine [extracellular space] ⇌ D-Glucosamine [periplasm]. D-glucosamine transport via diffusion (extracellular to periplasm), encoded by phoE [b0241] or ompF [b0929] or ompN [b1377] or ompC [b2215].
- Gamma-butyrobetaine [extracellular space] ⇌ Gamma-butyrobetaine [periplasm]. Gamma-butyrobetaine transport via diffusion (extracellular to periplasm), encoded by phoE [b0241] or ompF [b0929] or ompN [b1377] or ompC [b2215].
- GDP [extracellular space] ⇌ GDP [periplasm]. GDP transport via diffusion (extracellular to periplasm), encoded by ompN [b1377] or ompC [b2215] or ompF [b0929] or phoE [b0241].
- D-Gluconate [extracellular space] ⇌ D-Gluconate [periplasm]. D-gluconate transport via diffusion (extracellular to periplasm), encoded by phoE [b0241] or ompF [b0929] or ompN [b1377] or ompC [b2215].
- D-Glucarate [extracellular space] ⇌ D-Glucarate [periplasm]. D-glucarate transport via diffusion (extracellular to periplasm), encoded by phoE [b0241] or ompF [b0929] or ompN [b1377] or ompC [b2215].
- D-Glucuronate 1-phosphate [extracellular space] ⇌ D-Glucuronate 1-phosphate [periplasm]. D-glucuronate 1-phosphate transport via diffusion (extracellular to periplasm), encoded by phoE [b0241] or ompF [b0929] or ompN [b1377] or ompC [b2215].
- D-Glucuronate [extracellular space] ⇌ D-Glucuronate [periplasm]. D-glucuronat transport via diffusion (extracellular to periplasm), encoded by phoE [b0241] or ompF [b0929] or ompN [b1377] or ompC [b2215].
- D-Glucose [extracellular space] ⇌ D-Glucose [periplasm]. Glucose transport via diffusion (extracellular to periplasm), encoded by phoE [b0241] or ompF [b0929] or ompN [b1377] or ompC [b2215].
- L-Glutamine [extracellular space] ⇌ L-Glutamine [periplasm]. L-glutamine transport via diffusion (extracellular to periplasm), encoded by phoE [b0241] or ompF [b0929] or ompN [b1377] or ompC [b2215].
- L-Glutamate [extracellular space] ⇌ L-Glutamate [periplasm]. L-glutamate transport via diffusion (extracellular to periplasm), encoded by phoE [b0241] or ompF [b0929] or ompN [b1377] or ompC [b2215].
- D-Glyceraldehyde [extracellular space] ⇌ D-Glyceraldehyde [periplasm]. Glyceraldehyde transport via diffusion (extracellular to periplasm), encoded by phoE [b0241] or ompF [b0929] or ompN [b1377] or ompC [b2215].
- Glycine betaine [extracellular space] ⇌ Glycine betaine [periplasm]. Glycine betaine transport via diffusion (extracellular to periplasm), encoded by phoE [b0241] or ompF [b0929] or ompN [b1377] or ompC [b2215].
- Glycerol 2-phosphate [extracellular space] ⇌ Glycerol 2-phosphate [periplasm]. Glycerol-2-phosphate transport via diffusion (extracellular to periplasm), encoded by ompC [b2215] or phoE [b0241] or ompF [b0929] or ompN [b1377].